One subsystem of EMBL GEMs Methylobacterium radiotolerans JCM 2831, a genome-scale metabolic model of Methylobacterium radiotolerans JCM 2831: 3 reactions and 7 genes.
The model file names no subsystems; reactions are grouped by the subsystem or pathway that their identifiers have in BiGG, VMH, KEGG or MetaCyc, so a group may be only a fragment of its pathway.

- Crotonoyl-CoA + H+ + NADH => Butanoyl-CoA + NAD+ in the cytosol. Acyl-CoA dehydrogenase (butanoyl-CoA) (EC 1.3.99.2), encoded by MRAD2831_RS50745 or MRAD2831_RS53530 or MRAD2831_RS55635 or MRAD2831_RS55935.
- H+ + Trans-Hex-2-enoyl-CoA + NADH => Hexanoyl-CoA (n-C6:0CoA) + NAD+ in the cytosol. Acyl-CoA dehydrogenase (hexanoyl-CoA) (EC 1.3.1.44), encoded by MRAD2831_RS50745 or MRAD2831_RS55635.
- ATP + CoA + Tetradecanoate (n-C14:0) => AMP + Diphosphate + Tetradecanoyl-CoA (n-C14:0CoA) in the cytosol. Fatty acid  CoA ligase  tetradecanoate, encoded by MRAD2831_RS32340 or MRAD2831_RS39280 or MRAD2831_RS55375.

Genes: MRAD2831_RS50745, MRAD2831_RS53530, MRAD2831_RS55635, MRAD2831_RS55935, MRAD2831_RS32340, MRAD2831_RS39280, MRAD2831_RS55375

Subsystem: Fatty Acid Degradation